tiso_1.0 (Aluriak/PowerGrASP-1): Reactions with no subsystem (part 5 of 7)
Organism: an organism or community that the file does not name
1597 reactions.

- metacyc:NAD-P-OR-NOP + metacyc:WATER + metacyc:CPD-16618 -> metacyc:NADH-P-OR-NOP + 2 metacyc:PROTON + metacyc:MAL in the cell. metacyc:RXN-6002, no gene assigned.
- metacyc:MAL + metacyc:1-O-SINAPOYL-BETA-D-GLUCOSE -> metacyc:GLC + metacyc:SINAPOYL-S-MALATE in the cell. metacyc:2.3.1.92-RXN, no gene assigned.
- metacyc:CARBOXYPHENYLAMINO-DEOXYRIBULOSE-P + metacyc:PROTON -> metacyc:INDOLE-3-GLYCEROL-P + metacyc:WATER + metacyc:CARBON-DIOXIDE in the cell. metacyc:IGPSYN-RXN, no gene assigned.
- metacyc:WATER + metacyc:LUTEOLIN-7-O-BETA-D-GLUCURONOSYL-1-2 -> metacyc:LUTEOLIN-7-O-BETA-D-DIGLUCURONIDE + metacyc:CPD-12521 in the cell. metacyc:RXN-15289, no gene assigned.
- metacyc:SE-2 + metacyc:WATER + metacyc:ATP -> metacyc:Pi + metacyc:AMP + metacyc:SEPO3 in the cell. metacyc:2.7.9.3-RXN, no gene assigned.
- 2 metacyc:WATER + metacyc:Nucleoside-Triphosphates -> metacyc:Nucleoside-Monophosphates + 2 metacyc:Pi + 2 metacyc:PROTON in the cell. metacyc:RXN-14024, no gene assigned.
- 4 metacyc:PROTON + metacyc:UROPORPHYRINOGEN-III -> metacyc:COPROPORPHYRINOGEN_III + 4 metacyc:CARBON-DIOXIDE in the cell. metacyc:UROGENDECARBOX-RXN, no gene assigned.
- 2 metacyc:PROTON + metacyc:OXYGEN-MOLECULE + metacyc:COPROPORPHYRINOGEN_III -> metacyc:PROTOPORPHYRINOGEN + 2 metacyc:WATER + 2 metacyc:CARBON-DIOXIDE in the cell. metacyc:RXN0-1461, no gene assigned.
- metacyc:WATER + metacyc:CYANURIC-ACID -> metacyc:CPD-809 + metacyc:CARBON-DIOXIDE in the cell. metacyc:R468-RXN, no gene assigned.
- metacyc:OXYGEN-MOLECULE + metacyc:DOPAMINE + metacyc:WATER -> metacyc:AMMONIUM + metacyc:HYDROGEN-PEROXIDE + metacyc:34-DIHYDROXYPHENYLACETALDEHYDE in the cell. metacyc:RXN6666-4, no gene assigned.
- 2 metacyc:Phenolic-Donors + metacyc:HYDROGEN-PEROXIDE <-> 2 metacyc:Phenoxyl-rad-of-phenolic-donors + 2 metacyc:WATER in the cell. metacyc:PEROXID-RXN, no gene assigned.
- metacyc:OXYGEN-MOLECULE + metacyc:CPD-313 + metacyc:WATER -> metacyc:AMMONIUM + metacyc:HYDROGEN-PEROXIDE + metacyc:CPD-6082 in the cell. metacyc:RXN-6381, no gene assigned.
- metacyc:HYDROGEN-PEROXIDE + metacyc:CPD-12724 -> 2 metacyc:WATER + metacyc:CPD-15172 in the cell. metacyc:RXN-14240, no gene assigned.
- metacyc:Alpha-D-Galactosides + metacyc:WATER -> metacyc:Non-Galactosylated-Galactose-Acceptors + metacyc:ALPHA-D-GALACTOSE in the cell. metacyc:RXN-12088, no gene assigned.
- metacyc:CPD-11641 + metacyc:WATER -> metacyc:CPD-182 + metacyc:GLC in the cell. metacyc:RXN-10769, no gene assigned.
- 2 metacyc:WATER + metacyc:DUTP -> 2 metacyc:PROTON + 2 metacyc:Pi + metacyc:DUMP in the cell. metacyc:RXN-14199, no gene assigned.
- metacyc:NADH-P-OR-NOP + metacyc:CPD-17262 + metacyc:PROTON -> metacyc:NAD-P-OR-NOP + metacyc:CPD-17263 in the cell. metacyc:RXN-16020, no gene assigned.
- metacyc:NAD-P-OR-NOP + metacyc:WATER + metacyc:ALLYSINE -> metacyc:NADH-P-OR-NOP + 2 metacyc:PROTON + metacyc:CPD-468 in the cell. metacyc:1.2.1.31-RXN, no gene assigned.
- metacyc:NADH-P-OR-NOP + metacyc:PROTON + metacyc:CPD-468 -> metacyc:NAD-P-OR-NOP + metacyc:CPD-7682 + 2 metacyc:WATER in the cell. metacyc:RXN-10855, no gene assigned.
- metacyc:WATER + metacyc:CPD-548 -> metacyc:GLUTATHIONE + metacyc:PROTON + metacyc:FORMATE in the cell. metacyc:S-FORMYLGLUTATHIONE-HYDROLASE-RXN, no gene assigned.
- metacyc:PROTON + metacyc:NADPH + metacyc:CPD-14271 -> metacyc:CPD-14275 + metacyc:NADP in the cell. metacyc:RXN-13298, no gene assigned.
- 5 metacyc:PROTON + 3 metacyc:NADPH + metacyc:SO3 -> metacyc:HS + 3 metacyc:WATER + 3 metacyc:NADP in the cell. metacyc:SULFITE-REDUCT-RXN, no gene assigned.
- metacyc:DGTP + metacyc:WATER -> metacyc:PROTON + metacyc:Pi + metacyc:DGDP in the cell. metacyc:RXN-14217, no gene assigned.
- metacyc:ATP + metacyc:DGDP -> metacyc:DGTP + metacyc:ADP in the cell. metacyc:DGDPKIN-RXN, no gene assigned.
- metacyc:DGTP + 2 metacyc:WATER -> 2 metacyc:PROTON + 2 metacyc:Pi + metacyc:DGMP in the cell. metacyc:RXN-14208, no gene assigned.
- metacyc:PROTON + metacyc:GDP-4-DEHYDRO-6-DEOXY-D-MANNOSE + metacyc:NADPH -> metacyc:CPD-13118 + metacyc:NADP in the cell. metacyc:1.1.1.271-RXN, no gene assigned.
- metacyc:PROTON + metacyc:UTP + metacyc:N-ACETYL-D-GLUCOSAMINE-1-P -> metacyc:UDP-N-ACETYL-D-GLUCOSAMINE + metacyc:PPI in the cell. metacyc:NAG1P-URIDYLTRANS-RXN, no gene assigned.
- metacyc:R-3-hydroxymyristoyl-ACPs + metacyc:UDP-N-ACETYL-D-GLUCOSAMINE -> metacyc:ACP + metacyc:UDP-OHMYR-ACETYLGLUCOSAMINE in the cell. metacyc:UDPNACETYLGLUCOSAMACYLTRANS-RXN, no gene assigned.
- metacyc:UDP-N-ACETYL-D-GLUCOSAMINE + metacyc:GlcA-GlcNAc-GlcA-Gal-Gal-Xyl-Protein -> metacyc:PROTON + metacyc:UDP + metacyc:GlcNAc-GlcA-GlcNAc-GlcA-Gal-Gal-Xyl-Core in the cell. metacyc:2.4.1.224-RXN, no gene assigned.
- metacyc:CPD-14601 + metacyc:UDP-GLUCURONATE <-> metacyc:PROTON + metacyc:UDP + metacyc:CPD-14604 in the cell. metacyc:RXN-13608, no gene assigned.
- metacyc:PROTON + metacyc:NADPH + metacyc:ACETOACETYL-COA -> metacyc:NADP + metacyc:CPD-650 in the cell. metacyc:RXN-5901, no gene assigned.
- metacyc:PROTON + metacyc:CPD-17346 + metacyc:NADPH -> metacyc:NADP + metacyc:CPD-17347 in the cell. metacyc:RXN-16095, no gene assigned.
- metacyc:PROTON + metacyc:CPD-3945 + metacyc:NADPH -> metacyc:NADP + metacyc:CPD-3946 in the cell. metacyc:RXN-4229, no gene assigned.
- metacyc:PROTON + metacyc:NADPH + metacyc:CPD-14274 -> metacyc:NADP + metacyc:CPD-14278 in the cell. metacyc:RXN-13301, no gene assigned.
- metacyc:PROTON + metacyc:NADPH + metacyc:CPD-15368 -> metacyc:NADP + metacyc:CPD-15369 in the cell. metacyc:RXN-14493, no gene assigned.
- metacyc:PROTON + metacyc:OXYGEN-MOLECULE + metacyc:NADPH + metacyc:CPD-14736 -> metacyc:NADP + metacyc:3-HYDROXY-L-KYNURENINE + metacyc:WATER in the cell. metacyc:KYNURENINE-3-MONOOXYGENASE-RXN, no gene assigned.
- metacyc:Poly-ADP-Riboses + metacyc:WATER -> metacyc:Poly-ADP-Riboses + metacyc:ADENOSINE DIPHOSPHATE RIBOSE in the cell. metacyc:3.2.1.143-RXN, no gene assigned.
- metacyc:WATER + metacyc:ADENOSINE DIPHOSPHATE RIBOSE -> 2 metacyc:PROTON + metacyc:CPD-15317 + metacyc:AMP in the cell. metacyc:RXN0-1441, no gene assigned.
- 2 metacyc:FERROCYTOCHROME-B5 + 2 metacyc:PROTON + metacyc:Linoleoyl-groups + metacyc:OXYGEN-MOLECULE -> 2 metacyc:FERRICYTOCHROME-B5 + metacyc:Gamma-linolenoyl-groups + 2 metacyc:WATER in the cell. metacyc:RXN-11680, no gene assigned.
- metacyc:NAD + metacyc:WATER + metacyc:SACCHAROPINE -> metacyc:PROTON + metacyc:NADH + metacyc:GLT + metacyc:ALLYSINE in the cell. metacyc:1.5.1.9-RXN, no gene assigned.
- metacyc:FORMYL-THF-GLU-N + metacyc:ATP + metacyc:GLT -> metacyc:FORMYL-THF-GLU-N + metacyc:ADP + metacyc:Pi in the cell. metacyc:FORMYLTHFGLUSYNTH-RXN, no gene assigned.
- metacyc:WATER + metacyc:5-10-METHENYL-THF-GLU-N <-> metacyc:PROTON + metacyc:FORMYL-THF-GLU-N in the cell. metacyc:METHENYLTHFCYCLOHYDRO-RXN, no gene assigned.
- metacyc:ALPHA-METHYL-5-ALPHA-ERGOSTA + metacyc:NADPH + metacyc:PROTON -> metacyc:NADP + metacyc:CPD-4081 in the cell. metacyc:RXN-4144, no gene assigned.
- metacyc:PROTON + metacyc:CPD-17401 + metacyc:NADPH -> metacyc:NADP + metacyc:CPD-17402 in the cell. metacyc:RXN-16154, no gene assigned.
- metacyc:PROTOHEME + 3 metacyc:Donor-H2 + 3 metacyc:OXYGEN-MOLECULE + 2 metacyc:PROTON -> metacyc:BILIVERDINE + 3 metacyc:Acceptor + metacyc:FE+2 + 3 metacyc:WATER + metacyc:CARBON-MONOXIDE in the cell. metacyc:HEME-OXYGENASE-DECYCLIZING-RXN, no gene assigned.
- metacyc:WATER + metacyc:CPD-8860 <-> metacyc:PROPIONAMIDE in the cell. metacyc:RXN-14725, no gene assigned.
- metacyc:WATER + metacyc:FORMYL-L-METHIONYL-PEPTIDE -> metacyc:FORMATE + metacyc:METHIONYL-PEPTIDE in the cell. metacyc:3.5.1.88-RXN, no gene assigned.
- metacyc:General-Protein-Substrates + metacyc:WATER -> metacyc:Amino-Acids-20 + metacyc:Peptides-holder in the cell. metacyc:RXN0-5052, no gene assigned.
- metacyc:MALTOTRIOSE + metacyc:WATER -> metacyc:MALTOSE + metacyc:Glucopyranose in the cell. metacyc:RXN0-5183, no gene assigned.
- metacyc:MALTOSE + metacyc:WATER -> 2 metacyc:Glucose in the cell. metacyc:RXN-14350, no gene assigned.
- metacyc:MALTOSE + metacyc:WATER -> metacyc:GLC + metacyc:ALPHA-GLUCOSE in the cell. metacyc:RXN-15910, no gene assigned.
- metacyc:MALTOSE + metacyc:WATER -> metacyc:ALPHA-GLUCOSE + metacyc:GLC in the cell. metacyc:RXN-14349, no gene assigned.
- metacyc:CPD-13377 + metacyc:WATER -> metacyc:GALACTOSE + metacyc:CPD-13375 in the cell. metacyc:RXN-12399, no gene assigned.
- metacyc:WATER + metacyc:LINAMARIN -> metacyc:2-HYDROXY-2-METHYLPROPANENITRILE + metacyc:GLC in the cell. metacyc:RXN-5341, no gene assigned.
- metacyc:WATER + metacyc:TREHALOSE -> metacyc:ALPHA-GLUCOSE + metacyc:GLC in the cell. metacyc:TREHALA-RXN, no gene assigned.
- metacyc:WATER + metacyc:CPD0-2351 -> metacyc:CPD0-2352 + metacyc:Nucleoside-Monophosphates in the cell. metacyc:RXN0-6479, no gene assigned.
- metacyc:WATER + metacyc:CPD0-2352 -> metacyc:CPD0-2353 + metacyc:ssRNAs in the cell. metacyc:3.1.26.5-RXN, no gene assigned.
- metacyc:Dermatan-sulfate-L-IdoA2S + metacyc:WATER -> metacyc:DERMATAN-L-IDURONATE + 2 metacyc:PROTON + metacyc:SULFATE in the cell. metacyc:RXN-11569, no gene assigned.
- metacyc:WATER + metacyc:R-2-Haloacids <-> metacyc:R-2-Hydroxyacids + metacyc:Halide-Anions + metacyc:PROTON in the cell. metacyc:RXN-6263, no gene assigned.
- metacyc:PROTON + metacyc:CPD-69 + metacyc:HCO3 -> metacyc:CARBAMATE + metacyc:CARBON-DIOXIDE in the cell. metacyc:R524-RXN, no gene assigned.
- metacyc:FMN + metacyc:PROTON + metacyc:ATP -> metacyc:FAD + metacyc:PPI in the cell. metacyc:FADSYN-RXN, no gene assigned.
- metacyc:PROTON + metacyc:OXYGEN-MOLECULE + metacyc:NADPH + metacyc:FERULIC-ACID -> metacyc:NADP + metacyc:WATER + metacyc:5-HYDROXY-FERULIC-ACID in the cell. metacyc:RXN-1121, no gene assigned.
- metacyc:S-ADENOSYLMETHIONINE + metacyc:5-HYDROXY-FERULIC-ACID -> metacyc:PROTON + metacyc:ADENOSYL-HOMO-CYS + metacyc:SINAPATE in the cell. metacyc:RXN-3422, no gene assigned.
- metacyc:L-PHOSPHATIDATE + metacyc:CTP + metacyc:PROTON -> metacyc:PPI + metacyc:CDPDIACYLGLYCEROL in the cell. metacyc:CDPDIGLYSYN-RXN, no gene assigned.
- metacyc:CPD-13575 + metacyc:AMINO-HYDROXYMETHYL-METHYLPYRIMIDINE-PP + 2 metacyc:PROTON -> metacyc:PPI + metacyc:CARBON-DIOXIDE + metacyc:THIAMINE-P in the cell. metacyc:RXN-12611, no gene assigned.
- metacyc:THIAMINE-P + metacyc:WATER -> metacyc:Pi + metacyc:THIAMINE in the cell. metacyc:RXNQT-4191, no gene assigned.
- metacyc:THIAMINE + metacyc:ATP -> metacyc:PROTON + metacyc:THIAMINE-PYROPHOSPHATE + metacyc:AMP in the cell. metacyc:THIAMIN-PYROPHOSPHOKINASE-RXN, no gene assigned.
- metacyc:PROTON + metacyc:ATP + metacyc:LIPOIC-ACID -> metacyc:LIPOYL-AMP + metacyc:PPI in the cell. metacyc:RXN-8654, no gene assigned.
- metacyc:LIPOYL-AMP + metacyc:Lipoyl-Protein-L-Lysine -> metacyc:Lipoyl-Protein-N6-lipoyllysine + 2 metacyc:PROTON + metacyc:AMP in the cell. metacyc:RXN-8655, no gene assigned.
- metacyc:MONO-VINYL-PROTOCHLOROPHYLLIDE-A + metacyc:PROTON + metacyc:NADPH -> metacyc:NADP + metacyc:CHLOROPHYLLIDE-A in the cell. metacyc:RXN1F-10, no gene assigned.
- metacyc:CHLOROPHYLLIDE-A + 2 metacyc:PROTON + metacyc:OXYGEN-MOLECULE + metacyc:NADPH -> metacyc:CPD-7015 + metacyc:NADP + metacyc:WATER in the cell. metacyc:RXN-7676, no gene assigned.
- metacyc:Peptides-with-Leader-Sequence + metacyc:WATER -> metacyc:Peptides-holder + metacyc:Leader-Sequences in the cell. metacyc:3.4.21.89-RXN, no gene assigned.
- metacyc:WATER + metacyc:Nucleoside-Triphosphates -> metacyc:Nucleoside-Diphosphates + metacyc:PROTON + metacyc:Pi in the cell. metacyc:NUCLEOSIDE-TRIPHOSPHATASE-RXN, no gene assigned.
- metacyc:PROTON + metacyc:CPD-698 + metacyc:NADPH -> metacyc:NADP + metacyc:CPD-709 in the cell. metacyc:RXN-711, no gene assigned.
- metacyc:CPD-4126 + metacyc:PROTON + metacyc:NADPH -> metacyc:NADP + metacyc:CPD-4127 in the cell. metacyc:RXN-4210, no gene assigned.
- metacyc:PLASTOQUINONE + metacyc:PROTON + metacyc:NADH-P-OR-NOP <-> metacyc:NAD-P-OR-NOP + metacyc:Plastoquinols in the cell. metacyc:RXN-12303, no gene assigned.
- metacyc:Sugar-alcohols + metacyc:NAD-P-OR-NOP <-> metacyc:Aldoses + metacyc:NADH-P-OR-NOP + metacyc:PROTON in the cell. metacyc:ALDEHYDE-REDUCTASE-RXN, no gene assigned.
- 2 metacyc:PLASTOQUINONE + metacyc:Light + 4 metacyc:PROTON + 2 metacyc:WATER -> 2 metacyc:Plastoquinols + 4 metacyc:PROTON + metacyc:OXYGEN-MOLECULE in the cell. metacyc:PSII-RXN, no gene assigned.
- metacyc:CPD-17049 + metacyc:OXYGEN-MOLECULE -> metacyc:HYDROGEN-PEROXIDE + metacyc:CPD-17050 in the cell. metacyc:RXN-15684, no gene assigned.
- metacyc:Red-NADPH-Hemoprotein-Reductases + metacyc:OXYGEN-MOLECULE + metacyc:RH -> metacyc:Alcohols + metacyc:WATER + metacyc:Ox-NADPH-Hemoprotein-Reductases in the cell. metacyc:UNSPECIFIC-MONOOXYGENASE-RXN, no gene assigned.
- metacyc:WATER + metacyc:GLYCEROPHOSPHOGLYCEROL -> metacyc:PROTON + metacyc:GLYCEROL-3P + metacyc:GLYCEROL in the cell. metacyc:RXN-14073, no gene assigned.
- metacyc:PROTON + metacyc:OXYGEN-MOLECULE + metacyc:NADPH + metacyc:CPD-431 -> metacyc:5734-TETRAHYDROXYFLAVONE + metacyc:NADP + metacyc:WATER in the cell. metacyc:RXN-7651, no gene assigned.
- metacyc:WATER + metacyc:RNASE-II-DEGRADATION-SUBSTRATE-MRNA -> metacyc:Nucleoside-Monophosphates in the cell. metacyc:3.1.13.1-RXN, no gene assigned.
- metacyc:WATER + metacyc:3-HYDROXY-PROPIONYL-COA -> metacyc:PROTON + metacyc:3-HYDROXY-PROPIONATE + metacyc:CO-A in the cell. metacyc:RXN-6384, no gene assigned.
- metacyc:CO-A + metacyc:ATP + metacyc:FERULIC-ACID -> metacyc:PPI + metacyc:FERULOYL-COA + metacyc:AMP in the cell. metacyc:6.2.1.34-RXN, no gene assigned.
- metacyc:PROTON + metacyc:NADPH + metacyc:FERULOYL-COA -> metacyc:CO-A + metacyc:NADP + metacyc:CONIFERYL-ALDEHYDE in the cell. metacyc:RXN-1106, no gene assigned.
- 2 metacyc:ACETYL-COA <-> metacyc:CO-A + metacyc:ACETOACETYL-COA in the cell. metacyc:ACETYL-COA-ACETYLTRANSFER-RXN, no gene assigned.
- metacyc:CPD66-39 + metacyc:CO-A + metacyc:ATP -> metacyc:PPI + metacyc:Saturated-Fatty-Acyl-CoA + metacyc:AMP in the cell. metacyc:ACYLCOASYN-RXN, no gene assigned.
- metacyc:ACETYL-COA + metacyc:HEXANOYL-COA <-> metacyc:CO-A + metacyc:CPD0-2106 in the cell. metacyc:RXN-14277, no gene assigned.
- metacyc:ACETYL-COA + metacyc:Aryl-Amines <-> metacyc:CO-A + metacyc:N-acetylarylamines in the cell. metacyc:ARYLAMINE-N-ACETYLTRANSFERASE-RXN, no gene assigned.
- metacyc:CO-A + metacyc:ATP + metacyc:3-Methyl-Saturated-Fatty-Acids -> metacyc:PPI + metacyc:3-Methyl-Saturated-Fatty-Acyl-CoA + metacyc:AMP in the cell. metacyc:RXN66-469, no gene assigned.
- metacyc:MET + metacyc:ACETYL-COA <-> metacyc:PROTON + metacyc:CO-A + metacyc:CPD0-2015 in the cell. metacyc:RXN0-6948, no gene assigned.
- metacyc:Long-Chain-Fatty-Acids + metacyc:CO-A + metacyc:ATP -> metacyc:PPI + metacyc:AMP + metacyc:Long-Chain-Acyl-CoAs in the cell. metacyc:RXN-7904, no gene assigned.
- metacyc:ACYL-SN-GLYCEROL-3P + metacyc:Long-Chain-Acyl-CoAs -> metacyc:L-PHOSPHATIDATE + metacyc:CO-A in the cell. metacyc:RXN-1623, no gene assigned.
- metacyc:CO-A + metacyc:2-KETO-ISOVALERATE + metacyc:NAD -> metacyc:ISOBUTYRYL-COA + metacyc:NADH + metacyc:CARBON-DIOXIDE in the cell. metacyc:1.2.1.25-RXN, no gene assigned.
- metacyc:PROPANOL + metacyc:NAD <-> metacyc:PROTON + metacyc:CPD-665 + metacyc:NADH in the cell. metacyc:RXN-13198, no gene assigned.
- metacyc:PROTON + metacyc:DIHYDROXYPHENYLGLYCOLALDEHYDE + metacyc:NADH -> metacyc:CPD-11878 + metacyc:NAD in the cell. metacyc:RXN-10911, no gene assigned.
- metacyc:NAD + metacyc:3-BETA-HYDROXYANDROST-5-EN-17-ONE -> metacyc:PROTON + metacyc:CPD66-29 + metacyc:NADH in the cell. metacyc:RXN66-342, no gene assigned.
- metacyc:Alkyl-Hydro-Peroxides + metacyc:PROTON + metacyc:NADH -> metacyc:Alcohols + metacyc:WATER + metacyc:NAD in the cell. metacyc:R4-RXN, no gene assigned.
- metacyc:WATER + metacyc:FORMAMIDE -> metacyc:AMMONIUM + metacyc:FORMATE in the cell. metacyc:FORMAMIDASE-RXN, no gene assigned.
- metacyc:Nitriles + 2 metacyc:WATER <-> metacyc:Carboxylates + metacyc:AMMONIUM in the cell. metacyc:3.5.5.1-RXN, no gene assigned.
- metacyc:AMMONIUM + metacyc:ATP + metacyc:CPD-13043 -> metacyc:7-CYANO-7-DEAZAGUANINE + metacyc:PROTON + metacyc:Pi + metacyc:ADP + metacyc:WATER in the cell. metacyc:RXN-12093, no gene assigned.
- metacyc:WATER + metacyc:CTP -> metacyc:PROTON + metacyc:Pi + metacyc:CDP in the cell. metacyc:RXN-12195, no gene assigned.
- metacyc:CDP + metacyc:Red-Thioredoxin -> metacyc:DCDP + metacyc:WATER + metacyc:Ox-Thioredoxin in the cell. metacyc:CDPREDUCT-RXN, no gene assigned.
- metacyc:CPD-17373 + metacyc:WATER -> metacyc:Pi + metacyc:CPD-17375 in the cell. metacyc:RXN-16121, no gene assigned.
- metacyc:mitochondrial-intermediate-protein + metacyc:WATER -> metacyc:mature-protein + metacyc:Octapeptides in the cell. metacyc:3.4.24.59-RXN, no gene assigned.
- metacyc:Beta-D-glucosides + metacyc:WATER -> metacyc:GLC + metacyc:Non-Glucosylated-Glucose-Acceptors in the cell. metacyc:3.2.1.21-RXN, no gene assigned.
- metacyc:WATER + metacyc:CPD-17355 -> metacyc:Glycerolipids + metacyc:PROTON + metacyc:CPD-10244 in the cell. metacyc:RXN-16138, no gene assigned.
- 3 metacyc:PROTON + metacyc:CPD-591 + 2 metacyc:NADPH -> 2 metacyc:NADP + metacyc:CPD-7630 in the cell. metacyc:RXN-9725, no gene assigned.
- metacyc:RIBOFLAVIN + metacyc:NADPH + 2 metacyc:PROTON -> metacyc:NADP + metacyc:CPD-316 in the cell. metacyc:NADPH-DEHYDROGENASE-FLAVIN-RXN, no gene assigned.
- metacyc:PROTON + metacyc:NADPH + metacyc:CPD-14300 -> metacyc:CPD-15361 + metacyc:NADP in the cell. metacyc:RXN-14484, no gene assigned.
- metacyc:ETR-Quinones + metacyc:NADH-P-OR-NOP + metacyc:PROTON -> metacyc:ETR-Quinols + metacyc:NAD-P-OR-NOP in the cell. metacyc:NQOR-RXN, no gene assigned.
- metacyc:NAD-P-OR-NOP + metacyc:WATER + metacyc:INDOLE_ACETALDEHYDE -> metacyc:NADH-P-OR-NOP + 2 metacyc:PROTON + metacyc:INDOLE ACETATE AUXIN in the cell. metacyc:RXN-5581, no gene assigned.
- metacyc:PROTON + metacyc:OXYGEN-MOLECULE + metacyc:CYCLOHEXANONE + metacyc:NADPH -> metacyc:NADP + metacyc:CPD-101 + metacyc:WATER in the cell. metacyc:CYCLOHEXANONE-MONOOXYGENASE-RXN, no gene assigned.
- metacyc:WATER + metacyc:D-MYO-INOSITOL-4-PHOSPHATE -> metacyc:Pi + metacyc:MYO-INOSITOL in the cell. metacyc:RXN-10952, no gene assigned.
- metacyc:1-3-alpha-D-Glucans + metacyc:WATER -> metacyc:ALPHA-GLUCOSE + metacyc:1-3-alpha-D-Glucans in the cell. metacyc:3.2.1.84-RXN, no gene assigned.
- metacyc:General-Protein-Substrates + metacyc:WATER -> metacyc:Peptides-holder in the cell. metacyc:3.4.11.21-RXN, no gene assigned.
- metacyc:CPD-8978 + metacyc:WATER -> metacyc:Pi + metacyc:ETOH in the cell. metacyc:RXN-8748, no gene assigned.
- metacyc:WATER + metacyc:Alpha-lactose -> metacyc:GALACTOSE + metacyc:GLC in the cell. metacyc:BETAGALACTOSID-RXN, no gene assigned.
- metacyc:INDOLE_ACETALDEHYDE + metacyc:WATER + metacyc:NAD -> 2 metacyc:PROTON + metacyc:NADH + metacyc:INDOLE ACETATE AUXIN in the cell. metacyc:RXN-10715, no gene assigned.
- metacyc:S-3-HYDROXYBUTANOYL-COA + metacyc:NAD <-> metacyc:PROTON + metacyc:NADH + metacyc:ACETOACETYL-COA in the cell. metacyc:RXN-11662, no gene assigned.
- metacyc:CPD-369 + metacyc:NAD <-> metacyc:PROTON + metacyc:NADH + metacyc:CPD-15616 in the cell. metacyc:L-IDITOL-2-DEHYDROGENASE-RXN, no gene assigned.
- metacyc:Ubiquinones + metacyc:NADH + 5 metacyc:PROTON <-> metacyc:Ubiquinols + metacyc:NAD + 4 metacyc:PROTON in the cell. metacyc:NADH-DEHYDROG-A-RXN, no gene assigned.
- metacyc:NAD + metacyc:CPD0-2244 -> metacyc:PROTON + metacyc:NADH + metacyc:CPD0-2123 in the cell. metacyc:RXN-12490, no gene assigned.
- metacyc:CPD-7015 + metacyc:PROTON + metacyc:NADPH + metacyc:OXYGEN-MOLECULE -> metacyc:CPD-7014 + 2 metacyc:WATER + metacyc:NADP in the cell. metacyc:RXN-7677, no gene assigned.
- metacyc:mRNAs-With-PolyA-Tails + metacyc:WATER -> metacyc:mRNAs + metacyc:AMP in the cell. metacyc:3.1.13.4-RXN, no gene assigned.
- metacyc:ATP + metacyc:GLN + metacyc:WATER + metacyc:5-P-RIBOSYL-N-FORMYLGLYCINEAMIDE -> metacyc:PROTON + metacyc:Pi + metacyc:ADP + metacyc:GLT + metacyc:5-PHOSPHORIBOSYL-N-FORMYLGLYCINEAMIDINE in the cell. metacyc:FGAMSYN-RXN, no gene assigned.
- metacyc:ATP + metacyc:GLT -> metacyc:L-GLUTAMATE-5-P + metacyc:ADP in the cell. metacyc:GLUTKIN-RXN, no gene assigned.
- metacyc:CPD-7063 + metacyc:PROTON + metacyc:NADPH -> metacyc:NADP + metacyc:CPD-7064 in the cell. metacyc:RXN-7741, no gene assigned.
- metacyc:NADH-P-OR-NOP + metacyc:PROTON + metacyc:CPD-14423 -> metacyc:NAD-P-OR-NOP + metacyc:CPD-14424 in the cell. metacyc:RXN-13443, no gene assigned.
- metacyc:NAD-P-OR-NOP + metacyc:n-Alkanals <-> metacyc:Alk-2-enals + metacyc:NADH-P-OR-NOP + metacyc:PROTON in the cell. metacyc:RXN-11696, no gene assigned.
- metacyc:NADH-P-OR-NOP + metacyc:CPD1F-131 + metacyc:PROTON + metacyc:OXYGEN-MOLECULE -> metacyc:NAD-P-OR-NOP + metacyc:CPD1F-133 + metacyc:WATER in the cell. metacyc:RXN-7979, no gene assigned.
- metacyc:WATER + metacyc:DCDP -> metacyc:PROTON + metacyc:Pi + metacyc:DCMP in the cell. metacyc:RXN-14187, no gene assigned.
- metacyc:ATP + metacyc:DCMP -> metacyc:ADP + metacyc:DCDP in the cell. metacyc:RXN-7913, no gene assigned.
- metacyc:ATP + metacyc:DCDP -> metacyc:DCTP + metacyc:ADP in the cell. metacyc:DCDPKIN-RXN, no gene assigned.
- metacyc:DCTP + 2 metacyc:WATER -> 2 metacyc:PROTON + 2 metacyc:Pi + metacyc:DCMP in the cell. metacyc:RXN-14198, no gene assigned.
- metacyc:PROTON + metacyc:NADPH + metacyc:LYS + metacyc:2-KETOGLUTARATE -> metacyc:NADP + metacyc:WATER + metacyc:SACCHAROPINE in the cell. metacyc:1.5.1.8-RXN, no gene assigned.
- metacyc:CPD-6442 + metacyc:WATER -> metacyc:PROTON + metacyc:METOH + metacyc:CPD-110 in the cell. metacyc:RXNQT-4366, no gene assigned.
- metacyc:METOH + metacyc:NAD -> metacyc:PROTON + metacyc:NADH + metacyc:FORMALDEHYDE in the cell. metacyc:METHANOL-DEHYDROGENASE-RXN, no gene assigned.
- metacyc:CPD-13717 <-> metacyc:PROTON + metacyc:SELENOHOMOCYSTEINE + metacyc:2-AMINOACRYLATE in the cell. metacyc:RXN-15137, no gene assigned.
- metacyc:EPISTEROL + metacyc:PROTON + metacyc:NADPH + metacyc:OXYGEN-MOLECULE -> metacyc:CPD-700 + metacyc:NADP + 2 metacyc:WATER in the cell. metacyc:RXN3O-218, no gene assigned.
- metacyc:WATER + metacyc:CDP -> metacyc:PROTON + metacyc:Pi + metacyc:CMP in the cell. metacyc:RXN-12198, no gene assigned.
- metacyc:WATER + metacyc:CMP -> metacyc:Pi + metacyc:CYTIDINE in the cell. metacyc:RXN-14026, no gene assigned.
- metacyc:FE+2 + metacyc:PROTOPORPHYRIN_IX <-> metacyc:PROTOHEME + 2 metacyc:PROTON in the cell. metacyc:PROTOHEMEFERROCHELAT-RXN, no gene assigned.
- metacyc:PROTON + metacyc:NADPH + metacyc:CPD-14273 -> metacyc:CPD-14277 + metacyc:NADP in the cell. metacyc:RXN-13300, no gene assigned.
- metacyc:PROTON + metacyc:WATER + metacyc:GUANINE -> metacyc:XANTHINE + metacyc:AMMONIUM in the cell. metacyc:GUANINE-DEAMINASE-RXN, no gene assigned.
- metacyc:PRPP + metacyc:XANTHINE -> metacyc:XANTHOSINE-5-PHOSPHATE + metacyc:PPI in the cell. metacyc:XANPRIBOSYLTRAN-RXN, no gene assigned.
- metacyc:WATER + metacyc:XANTHOSINE-5-PHOSPHATE -> metacyc:XANTHOSINE + metacyc:Pi in the cell. metacyc:XMPXAN-RXN, no gene assigned.
- metacyc:XANTHOSINE + metacyc:WATER -> metacyc:XANTHINE + metacyc:D-Ribofuranose in the cell. metacyc:RXN0-363, no gene assigned.
- metacyc:AMMONIUM + metacyc:ATP + metacyc:XANTHOSINE-5-PHOSPHATE -> 2 metacyc:PROTON + metacyc:PPI + metacyc:AMP + metacyc:GMP in the cell. metacyc:GMP-SYN-NH3-RXN, no gene assigned.
- metacyc:GMP + metacyc:WATER -> metacyc:Pi + metacyc:GUANOSINE in the cell. metacyc:RXN-7609, no gene assigned.
- metacyc:WATER + metacyc:GUANOSINE -> metacyc:D-Ribofuranose + metacyc:GUANINE in the cell. metacyc:RXN0-366, no gene assigned.
- metacyc:Guanine34-in-tRNAs + metacyc:QUEUINE <-> metacyc:tRNAs-with-queuine + metacyc:GUANINE in the cell. metacyc:QUEUOSINE-TRNA-RIBOSYLTRANSFERASE-RXN, no gene assigned.
- metacyc:PROTON + metacyc:OXYGEN-MOLECULE + metacyc:CPD-10586 + metacyc:NADPH -> metacyc:NADP + metacyc:CPD-10587 + 2 metacyc:WATER in the cell. metacyc:RXN-9843, no gene assigned.
- metacyc:OXYGEN-MOLECULE + metacyc:CPD-10587 + metacyc:NADPH -> metacyc:NADP + metacyc:CPD-1834 + metacyc:WATER in the cell. metacyc:RXN-9844, no gene assigned.
- metacyc:WATER + metacyc:Beta-D-Mannosides -> metacyc:Non-Glycosylated-sugar-Acceptors + metacyc:CPD-12601 in the cell. metacyc:3.2.1.25-RXN, no gene assigned.
- metacyc:WATER + metacyc:L-CYSTATHIONINE -> metacyc:AMMONIUM + metacyc:HOMO-CYS + metacyc:PYRUVATE in the cell. metacyc:CYSTATHIONINE-BETA-LYASE-RXN, no gene assigned.
- metacyc:HOMO-CYS + metacyc:CPD-397 -> 2 metacyc:MET + metacyc:PROTON in the cell. metacyc:MMUM-RXN, no gene assigned.
- metacyc:PHYTYL-PYROPHOSPHATE + metacyc:HOMOGENTISATE + metacyc:PROTON -> metacyc:PPI + metacyc:MPBQ + metacyc:CARBON-DIOXIDE in the cell. metacyc:RXN-2541, no gene assigned.
- metacyc:S-ADENOSYLMETHIONINE + metacyc:MPBQ -> metacyc:PROTON + metacyc:DMPBQ + metacyc:ADENOSYL-HOMO-CYS in the cell. metacyc:RXN-2542, no gene assigned.
- metacyc:MALONYL-COA + metacyc:PROTON -> metacyc:ACETYL-COA + metacyc:CARBON-DIOXIDE in the cell. metacyc:MALONYL-COA-DECARBOXYLASE-RXN, no gene assigned.
- metacyc:THZ-P + metacyc:PROTON + metacyc:AMINO-HYDROXYMETHYL-METHYLPYRIMIDINE-PP -> metacyc:THIAMINE-P + metacyc:PPI in the cell. metacyc:THI-P-SYN-RXN, no gene assigned.
- metacyc:GLUTATHIONE + metacyc:1-CHLORO-24-DINITROBENZENE <-> metacyc:S-24-DINITROPHENYLGLUTATHIONE + metacyc:PROTON + metacyc:CL- in the cell. metacyc:GST-RXN, no gene assigned.
- metacyc:PROTON + metacyc:OXYGEN-MOLECULE + metacyc:CPD-674 + metacyc:NADPH -> metacyc:NADP + metacyc:COUMARATE + metacyc:WATER in the cell. metacyc:TRANS-CINNAMATE-4-MONOOXYGENASE-RXN, no gene assigned.
- metacyc:CPD0-1133 + metacyc:WATER -> metacyc:MALTOHEXAOSE + metacyc:ALPHA-GLUCOSE in the cell. metacyc:RXN-14283, no gene assigned.
- metacyc:WATER + metacyc:MALTOHEXAOSE -> metacyc:MALTOPENTAOSE + metacyc:ALPHA-GLUCOSE in the cell. metacyc:RXN-14282, no gene assigned.
- metacyc:WATER + metacyc:Nucleoside-Triphosphates -> metacyc:Nucleoside-Monophosphates + metacyc:PPI + metacyc:PROTON in the cell. metacyc:3.6.1.19-RXN, no gene assigned.
- metacyc:NADH-P-OR-NOP + metacyc:L-ASPARTATE-SEMIALDEHYDE + metacyc:PROTON -> metacyc:HOMO-SER + metacyc:NAD-P-OR-NOP in the cell. metacyc:HOMOSERDEHYDROG-RXN, no gene assigned.
- metacyc:ATP + metacyc:HOMO-SER -> metacyc:PROTON + metacyc:O-PHOSPHO-L-HOMOSERINE + metacyc:ADP in the cell. metacyc:HOMOSERKIN-RXN, no gene assigned.
- metacyc:WATER + metacyc:O-PHOSPHO-L-HOMOSERINE -> metacyc:THR + metacyc:Pi in the cell. metacyc:THRESYN-RXN, no gene assigned.
- metacyc:THR -> metacyc:AMMONIUM + metacyc:2-OXOBUTANOATE in the cell. metacyc:THREDEHYD-RXN, no gene assigned.
- metacyc:AMMONIUM + metacyc:HCO3 + 2 metacyc:ATP -> 2 metacyc:PROTON + metacyc:Pi + metacyc:CARBAMOYL-P + 2 metacyc:ADP in the cell. metacyc:RXN-13202, no gene assigned.
- 2 metacyc:PROTON + metacyc:CPD-474 + metacyc:NADPH -> metacyc:NADP + metacyc:CPD-590 in the cell. metacyc:RXN-600, no gene assigned.
- metacyc:OXYGEN-MOLECULE + metacyc:2-KETOGLUTARATE + metacyc:CPD-590 -> metacyc:SUC + metacyc:WATER + metacyc:CARBON-DIOXIDE + metacyc:Dihydroquercetins in the cell. metacyc:1.14.11.19-RXN, no gene assigned.
- metacyc:WATER + metacyc:CPD0-1081 -> metacyc:N-ACETYL-D-GLUCOSAMINE + metacyc:CPD0-882 in the cell. metacyc:RXN0-5226, no gene assigned.
- metacyc:WATER + metacyc:ADENOSYLCOBALAMIN-5-P -> metacyc:ADENOSYLCOBALAMIN + metacyc:Pi in the cell. metacyc:RXN-8770, no gene assigned.
- metacyc:WATER + metacyc:L-1-PHOSPHATIDYL-ETHANOLAMINE -> metacyc:Fatty-Acids + metacyc:PROTON + metacyc:2-LYSOPHOSPHATIDYLETHANOLAMINES in the cell. metacyc:RXN0-6725, no gene assigned.
- metacyc:PROTON + metacyc:OXYGEN-MOLECULE + metacyc:NN-DIMETHYLANILINE + metacyc:NADPH -> metacyc:NADP + metacyc:WATER + metacyc:NN-DIMETHYLANILINE-N-OXIDE in the cell. metacyc:1.14.13.8-RXN, no gene assigned.
- metacyc:CPD-6262 + metacyc:WATER -> metacyc:S-Substituted-L-Cysteines + metacyc:GLY in the cell. metacyc:RXN-6642, no gene assigned.
- metacyc:L-GAMMA-GLUTAMYLCYSTEINE + metacyc:ATP + metacyc:GLY -> metacyc:GLUTATHIONE + metacyc:PROTON + metacyc:Pi + metacyc:ADP in the cell. metacyc:GLUTATHIONE-SYN-RXN, no gene assigned.
- metacyc:PROTON + metacyc:DPG + metacyc:NADPH -> metacyc:Pi + metacyc:GAP + metacyc:NADP in the cell. metacyc:1.2.1.13-RXN, no gene assigned.
- metacyc:INDOLE-3-GLYCEROL-P <-> metacyc:GAP + metacyc:INDOLE in the cell. metacyc:RXN0-2381, no gene assigned.
- metacyc:PROTON + 2 metacyc:DIMETHYL-D-RIBITYL-LUMAZINE -> metacyc:AMINO-RIBOSYLAMINO-1H-3H-PYR-DIONE + metacyc:RIBOFLAVIN in the cell. metacyc:RIBOFLAVIN-SYN-RXN, no gene assigned.
- metacyc:RIBOFLAVIN + metacyc:ATP -> metacyc:FMN + metacyc:ADP + metacyc:PROTON in the cell. metacyc:RIBOFLAVINKIN-RXN, no gene assigned.
- metacyc:CPD-13576 + metacyc:AMINO-HYDROXYMETHYL-METHYLPYRIMIDINE-PP + 2 metacyc:PROTON -> metacyc:PPI + metacyc:CARBON-DIOXIDE + metacyc:THIAMINE-P in the cell. metacyc:RXN-12610, no gene assigned.
- metacyc:ASCORBATE + metacyc:PROTON + metacyc:CPD1F-131 -> metacyc:CPD1F-130 + metacyc:L-DEHYDRO-ASCORBATE + metacyc:WATER in the cell. metacyc:RXN-7985, no gene assigned.
- metacyc:S-3-HYDROXYBUTANOYL-COA <-> metacyc:WATER + metacyc:CROTONYL-COA in the cell. metacyc:RXN-11667, no gene assigned.
- metacyc:1-PHOSPHATIDYL-1D-MYO-INOSITOL-34-BISPH + metacyc:WATER -> metacyc:Pi + metacyc:CPD-177 in the cell. metacyc:3.1.3.66-RXN, no gene assigned.
- metacyc:Heparan-NAc-Glc-6S + metacyc:WATER -> metacyc:Heparan-NAc-Glc + metacyc:PROTON + metacyc:SULFATE in the cell. metacyc:3.1.6.14-RXN, no gene assigned.
- metacyc:NAD-P-OR-NOP + metacyc:Protein-Dithiols <-> metacyc:Protein-Disulfides + metacyc:NADH-P-OR-NOP + metacyc:PROTON in the cell. metacyc:1.6.4.4-RXN, no gene assigned.
- 2 metacyc:PROTON + metacyc:SELENATE + metacyc:ATP -> metacyc:PPI + metacyc:CPD-13713 in the cell. metacyc:RXN-12720, no gene assigned.
- metacyc:PROTON + metacyc:PALMITYL-COA + metacyc:SER -> metacyc:CO-A + metacyc:DEHYDROSPHINGANINE + metacyc:CARBON-DIOXIDE in the cell. metacyc:SERINE-C-PALMITOYLTRANSFERASE-RXN, no gene assigned.
- metacyc:Phosphoserines + metacyc:PROTON + metacyc:WATER -> metacyc:Serines + metacyc:Pi in the cell. metacyc:PSERPHOSPHA-RXN, no gene assigned.
- 2 metacyc:PROTON + metacyc:CPD-8630 + metacyc:GTP -> metacyc:PPI + metacyc:G5-pppR-mRNAs in the cell. metacyc:MRNA-GUANYLYLTRANSFERASE-RXN, no gene assigned.
- metacyc:MESO-DIAMINOPIMELATE + metacyc:PROTON -> metacyc:LYS + metacyc:CARBON-DIOXIDE in the cell. metacyc:DIAMINOPIMDECARB-RXN, no gene assigned.
- metacyc:PROTON + metacyc:NICOTINATE_NUCLEOTIDE + metacyc:ATP -> metacyc:DEAMIDO-NAD + metacyc:PPI in the cell. metacyc:NICONUCADENYLYLTRAN-RXN, no gene assigned.
- metacyc:PROTON + metacyc:CPD-558 + metacyc:L-ALPHA-ALANINE -> metacyc:CO-A + metacyc:8-AMINO-7-OXONONANOATE + metacyc:CARBON-DIOXIDE in the cell. metacyc:7KAPSYN-RXN, no gene assigned.
- metacyc:PROTON + metacyc:L-1-PHOSPHATIDYL-SERINE -> metacyc:CARBON-DIOXIDE + metacyc:L-1-PHOSPHATIDYL-ETHANOLAMINE in the cell. metacyc:PHOSPHASERDECARB-RXN, no gene assigned.
- metacyc:PROTON + metacyc:WATER + metacyc:DEOXYADENOSINE -> metacyc:DEOXYINOSINE + metacyc:AMMONIUM in the cell. metacyc:ADDALT-RXN, no gene assigned.
- metacyc:CPD-4125 + metacyc:PROTON + metacyc:NADPH + metacyc:OXYGEN-MOLECULE -> metacyc:CPD-4126 + metacyc:NADP + 2 metacyc:WATER in the cell. metacyc:RXN-4209, no gene assigned.
- metacyc:WATER + metacyc:CPD-8291 -> metacyc:CPD-8355 + metacyc:OLEATE-CPD + metacyc:PROTON in the cell. metacyc:RXN-15067, no gene assigned.
- 3 metacyc:PROTON + metacyc:PELARGONIDIN-CMPD + 2 metacyc:NADPH -> 2 metacyc:NADP + metacyc:CPD-10413 in the cell. metacyc:RXN-9724, no gene assigned.
- metacyc:PROTON + metacyc:OXYGEN-MOLECULE + metacyc:CPD1F-90 + metacyc:NADPH -> metacyc:CPD-520 + metacyc:WATER + metacyc:NADP in the cell. metacyc:RXN-12510, no gene assigned.
- metacyc:CPD-7417 + metacyc:WATER -> metacyc:CPD-7418 + metacyc:GLC in the cell. metacyc:RXN-8036, no gene assigned.
- metacyc:WATER + metacyc:CPD-10825 -> metacyc:PROTON + metacyc:CPD-10826 in the cell. metacyc:RXN-10083, no gene assigned.
- metacyc:PROTON + metacyc:2-C-METHYL-D-ERYTHRITOL-4-PHOSPHATE + metacyc:CTP -> metacyc:4-CYTIDINE-5-DIPHOSPHO-2-C + metacyc:PPI in the cell. metacyc:2.7.7.60-RXN, no gene assigned.
- metacyc:4-CYTIDINE-5-DIPHOSPHO-2-C + metacyc:ATP -> metacyc:PROTON + metacyc:2-PHOSPHO-4-CYTIDINE-5-DIPHOSPHO-2-C-MET + metacyc:ADP in the cell. metacyc:2.7.1.148-RXN, no gene assigned.
- metacyc:2-PHOSPHO-4-CYTIDINE-5-DIPHOSPHO-2-C-MET -> metacyc:2C-METH-D-ERYTHRITOL-CYCLODIPHOSPHATE + metacyc:CMP in the cell. metacyc:RXN0-302, no gene assigned.
- metacyc:PROTON + metacyc:NADPH + metacyc:Very-Long-Chain-oxoacyl-CoAs -> metacyc:Very-Long-Chain-3-Hydroxyacyl-CoAs + metacyc:NADP in the cell. metacyc:RXN-7698, no gene assigned.
- metacyc:PROTON + metacyc:DIHYDROKAEMPFEROL-CMPD + metacyc:NADPH -> metacyc:NADP + metacyc:LEUCOPELARGONIDIN-CMPD in the cell. metacyc:DIHYDROKAEMPFEROL-4-REDUCTASE-RXN, no gene assigned.
- metacyc:OXYGEN-MOLECULE + metacyc:2-KETOGLUTARATE + metacyc:LEUCOPELARGONIDIN-CMPD -> metacyc:PROTON + metacyc:PELARGONIDIN-CMPD + metacyc:SUC + 2 metacyc:WATER + metacyc:CARBON-DIOXIDE in the cell. metacyc:LEUCPEL-RXN, no gene assigned.
- metacyc:WATER + metacyc:Mitochondrial-Preproteins -> metacyc:Processed-Mitochondrial-Proteins + metacyc:Peptides-holder in the cell. metacyc:3.4.24.64-RXN, no gene assigned.
- metacyc:OXYGEN-MOLECULE + metacyc:WATER + metacyc:CADAVERINE -> metacyc:AMMONIUM + metacyc:CPD-12763 + metacyc:HYDROGEN-PEROXIDE in the cell. metacyc:RXN-11784, no gene assigned.
- metacyc:WATER + metacyc:1-5-L-Arabinooligosaccharides -> metacyc:CPD-12045 in the cell. metacyc:3.2.1.55-RXN, no gene assigned.
- metacyc:CPD-8574 + metacyc:WATER -> metacyc:CPD-8575 + 2 metacyc:PROTON in the cell. metacyc:14-LACTONASE-RXN, no gene assigned.
- metacyc:NADH-P-OR-NOP + metacyc:CPD1F-130 + metacyc:OXYGEN-MOLECULE + metacyc:PROTON -> metacyc:NAD-P-OR-NOP + metacyc:WATER + metacyc:CPD1F-131 in the cell. metacyc:RXN-7978, no gene assigned.
- metacyc:5-HYDROXYISOURATE + metacyc:WATER -> metacyc:PROTON + metacyc:CPD-5821 in the cell. metacyc:3.5.2.17-RXN, no gene assigned.
- metacyc:CPD-8541 + metacyc:WATER <-> metacyc:Protein-L-Aspartates + metacyc:PROTON + metacyc:N-ACETYL-BETA-GLUCOSAMINYLAMINE in the cell. metacyc:3.5.1.52-RXN, no gene assigned.
- metacyc:PROTON + metacyc:CPD-13754 + metacyc:NADPH -> metacyc:NADP + metacyc:CPD-13755 in the cell. metacyc:RXN-12747, no gene assigned.
- metacyc:PROTON + metacyc:NADPH + metacyc:CPD-10283 -> metacyc:NADP + metacyc:CPD-14276 in the cell. metacyc:RXN-13299, no gene assigned.
- 3 metacyc:Acceptor + 3 metacyc:WATER + metacyc:HS <-> 3 metacyc:Donor-H2 + metacyc:SO3 + 2 metacyc:PROTON in the cell. metacyc:SULFITE-REDUCTASE-RXN, no gene assigned.
- metacyc:PROTON + metacyc:NADPH + metacyc:LysW-L-glutamate-5-phosphate -> metacyc:LysW-L-glutamate-5-semialdehyde + metacyc:NADP + metacyc:Pi in the cell. metacyc:RXN-15006, no gene assigned.
- 2 metacyc:SUPER-OXIDE + 2 metacyc:PROTON -> metacyc:HYDROGEN-PEROXIDE + metacyc:OXYGEN-MOLECULE in the cell. metacyc:SUPEROX-DISMUT-RXN, no gene assigned.
- metacyc:OXYGEN-MOLECULE + 2 metacyc:Ubiquinols -> 2 metacyc:Ubiquinones + 2 metacyc:WATER in the cell. metacyc:RXN-6883, no gene assigned.
- metacyc:CPD-8984 + metacyc:WATER <-> metacyc:CPD-8985 in the cell. metacyc:3.3.2.9-RXN, no gene assigned.
- metacyc:WATER + metacyc:Glycerophosphodiesters -> metacyc:Alcohols + metacyc:GLYCEROL-3P + metacyc:PROTON in the cell. metacyc:GLYCPDIESTER-RXN, no gene assigned.
- metacyc:PROTON + metacyc:ACETOACETYL-COA + metacyc:NADPH -> metacyc:NADP + metacyc:S-3-HYDROXYBUTANOYL-COA in the cell. metacyc:3-HYDROXYBUTYRYL-COA-DEHYDROGENASE-RXN, no gene assigned.
- metacyc:QUINATE + metacyc:NAD-P-OR-NOP <-> metacyc:NADH-P-OR-NOP + metacyc:PROTON + metacyc:DEHYDROQUINATE in the cell. metacyc:RXN-7967, no gene assigned.